Cardiolipin Biosynthesis CL(a-13:0/i-12:0/i-12:0/a-13:0) (SMP0045365, PW046271)

Organism: Homo sapiens
Category: Disease

Summary:
Cardiolipin (CL) is an important component of the inner mitochondrial membrane where it constitutes about 20% of the total lipid composition. It is essential for the optimal function of numerous enzymes that are involved in mitochondrial energy metabolism. (Wikipedia) Cardiolipin biosynthesis occurs mainly in the mitochondria, but there also exists an alternative synthesis route for CDP-diacylglycerol that takes place in the endoplasmic reticulum. This second route may supplement this pathway. All membrane-localized enzymes are coloured dark green in the image. First, dihydroxyacetone phosphate (or glycerone phosphate) from glycolysis is used by the cytosolic enzyme glycerol-3-phosphate dehydrogenase [NAD(+)] to synthesize sn-glycerol 3-phosphate. Second, the mitochondrial outer membrane enzyme glycerol-3-phosphate acyltransferase esterifies an acyl-group to the sn-1 position of sn-glycerol 3-phosphate to form 1-acyl-sn-glycerol 3-phosphate (lysophosphatidic acid or LPA). Third, the enzyme 1-acyl-sn-glycerol-3-phosphate acyltransferase converts LPA into phosphatidic acid (PA or 1,2-diacyl-sn-glycerol 3-phosphate) by esterifying an acyl-group to the sn-2 position of the glycerol backbone. PA is then transferred to the inner mitochondrial membrane to continue cardiolipin synthesis. Fourth, magnesium-dependent phosphatidate cytidylyltransferase catalyzes the conversion of PA into CDP-diacylglycerol. Fifth, CDP-diacylglycerol--glycerol-3-phosphate 3-phosphatidyltransferase synthesizes phosphatidylglycerophosphate (PGP). Sixth, phosphatidylglycerophosphatase and protein-tyrosine phosphatase dephosphorylates PGP to form phosphatidylglycerol (PG). Last, cardiolipin synthase catalyzes the synthesis of cardiolipin by transferring a phosphatidyl group from a second CDP-diacylglycerol to PG. It requires a divalent metal cation cofactor. Newly synthesized cardiolipins undergo remodeling, a process carried out by the enzyme tafazzin. A mutated tafazzin gene disrupts this post-synthetic remodeling and causes Barth syndrome (BTHS), an X-linked human disease (PMID: 16973164). BTHS patients seem to lack acyl specificity and consequently, many potential cardiolipin species can exist (PMID: 16226238).

Reactions:
1. NADH + Dihydroxyacetone phosphate + Hydrogen Ion => NAD + Glycerol 3-phosphate; catalyst: Glycerol-3-phosphate dehydrogenase [NAD(+)], cytoplasmic (GPD1)
2. Anteisotridecanoyl-CoA + Glycerol 3-phosphate => Coenzyme A + LPA(a-13:0/0:0); catalyst: Glycerol-3-phosphate acyltransferase 1, mitochondrial (GPAM)
3. Isododecanoyl-CoA + LPA(a-13:0/0:0) => Coenzyme A + PA(a-13:0/i-12:0); catalyst: 1-acyl-sn-glycerol-3-phosphate acyltransferase epsilon (AGPAT5)
4. PA(a-13:0/i-12:0) + Cytidine triphosphate => CDP-DG(a-13:0/i-12:0) + Pyrophosphate; catalyst: Phosphatidate cytidylyltransferase 2 (CDS2); EC 2.7.7.41
5. CDP-DG(a-13:0/i-12:0) + Glycerol 3-phosphate => Cytidine monophosphate + PGP(a-13:0/i-12:0); catalyst: CDP-diacylglycerol--glycerol-3-phosphate 3-phosphatidyltransferase, mitochondrial (PGS1); EC 2.7.8.5
6. Water + PGP(a-13:0/i-12:0) => PG(a-13:0/i-12:0) + Phosphate; catalyst: Phosphatidylglycerophosphatase and protein-tyrosine phosphatase 1 (PTPMT1)
7. CDP-DG(i-12:0/a-13:0) + PG(a-13:0/i-12:0) => Cytidine monophosphate + CL(a-13:0/i-12:0/i-12:0/a-13:0); catalyst: Cardiolipin synthase (CRLS1)

Linked pathways:
Glycolysis via Dihydroxyacetone phosphate

Proteins:
Phosphatidate cytidylyltransferase 2 (CDS2, O95674); Cardiolipin synthase (CRLS1, Q9UJA2); CDP-diacylglycerol--glycerol-3-phosphate 3-phosphatidyltransferase, mitochondrial (PGS1, Q32NB8); Glycerol-3-phosphate acyltransferase 1, mitochondrial (GPAM, Q9HCL2); Glycerol-3-phosphate dehydrogenase [NAD(+)], cytoplasmic (GPD1, P21695); Phosphatidylglycerophosphatase and protein-tyrosine phosphatase 1 (PTPMT1, Q8WUK0); 1-acyl-sn-glycerol-3-phosphate acyltransferase epsilon (AGPAT5, Q9NUQ2)

Metabolites:
Anteisotridecanoyl-CoA; CDP-DG(a-13:0/i-12:0); CDP-DG(i-12:0/a-13:0); CL(a-13:0/i-12:0/i-12:0/a-13:0); Coenzyme A; Cytidine monophosphate; Cytidine triphosphate; Dihydroxyacetone phosphate; Glycerol 3-phosphate; Hydrogen Ion; Isododecanoyl-CoA; LPA(a-13:0/0:0); NAD; NADH; PA(a-13:0/i-12:0); PG(a-13:0/i-12:0); PGP(a-13:0/i-12:0); Phosphate; Pyrophosphate; Water

References:
PMID 16678169, PMID 21173190, PMID 22409430, PMID 18238778, PMID 16460752, PMID 24549054, PMID 7772607, PMID 14702039, PMID 17974005